Pathway: RNA degradation - Synechococcus sp. CC9605
KEGG pathway syd03018
Organism: Synechococcus sp. CC9605 (Prokaryotes > Bacteria > Cyanobacteriota > Synechococcus)
Projected from a reference pathway through KEGG orthologs, so not all of it need apply to this organism.
Class: Genetic Information Processing > Folding, sorting and degradation

## Genes
Syncc9605_0313: ribonuclease, Rne/Rng family [K08300; EC 3.1.26.12]
Syncc9605_2476: enolase [K01689; EC 4.2.1.11]
Syncc9605_0570: RNA binding S1 [K00962; EC 2.7.7.8]
Syncc9605_1314: RNA binding S1 [K12573; EC 3.1.13.1]
Syncc9605_1648: DEAD/DEAH box helicase-like [K05592; EC 5.6.2.7]
Syncc9605_0495: ATP-dependent DNA helicase, RecQ family [K03654; EC 5.6.2.4]
Syncc9605_0069: conserved hypothetical protein [K12574; EC 3.1.-.-]
Syncc9605_2674: Heat shock protein Hsp70 [K04043]
Syncc9605_1396: molecular chaperone DnaK, heat shock protein HSP70 [K04043]
Syncc9605_0615: Chaperonin Cpn60/TCP-1 [K04077; EC 5.6.1.7]
Syncc9605_2169: Chaperonin Cpn60/TCP-1 [K04077; EC 5.6.1.7]
Syncc9605_1379: hypothetical protein [K03666]
Syncc9605_2663: Polyphosphate kinase [K00937; EC 2.7.4.1]
Syncc9605_1841: conserved hypothetical protein [K22468; EC 2.7.4.34]
Syncc9605_0184: possible polyA polymerase [K00970; EC 2.7.7.19]
